One subsystem of AGORA2 Porphyromonas gingivalis A7436, a genome-scale metabolic model of Porphyromonas gingivalis A7436, version 2.01: 93 reactions and 7 genes.
Reactions are grouped by the subsystem they have in other AGORA2 strains.

1. 3-hydroxyacyl-CoA ((R)-3-hydroxybutanoyl-CoA), EC 4.2.1.55
   (R)-3-hydroxybutanoyl-CoA(4-) <=> crotonoyl-CoA(4-) + Water  (cytoplasm)
   Genes: Porphyromonas_gingivalis_A7436__.RAST.CDS.978

2. 2-Methylprop-2-enoyl-CoA (2-Methylbut-2-enoyl-CoA), EC 4.2.1.17
   2-methylcrotonoyl-CoA(4-) + Water <=> (2S,3S)-3-hydroxy-2-methylbutanoyl-CoA(4-)  (cytoplasm)

3. 3-hydroxyacyl-CoA dehydrogenase (2-Methylacetoacetyl-CoA), EC 1.1.1.35
   (2S,3S)-3-hydroxy-2-methylbutanoyl-CoA(4-) + Nicotinamide adenine dinucleotide <=> 2-methylacetoacetyl-CoA(4-) + proton + Nicotinamide adenine dinucleotide - reduced  (cytoplasm)
   Genes: unknown gene and Porphyromonas_gingivalis_A7436__.RAST.CDS.977

4. Fatty-Acid- Coenzyme A Ligase (Tetradecanoate), EC 6.2.1.3
   ATP + Coenzyme A + tetradecanoate (n-C14:0) => AMP + Diphosphate + Tetradecanoyl-CoA (n-C14:0CoA)  (cytoplasm)
   Genes: Porphyromonas_gingivalis_A7436__.RAST.CDS.1857 or Porphyromonas_gingivalis_A7436__.RAST.CDS.916

5. C160 Fatty Acid Activation, EC 6.2.1.3
   ATP + Coenzyme A + Hexadecanoate (n-C16:0) => AMP + Palmitoyl-CoA (n-C16:0CoA) + Diphosphate  (cytoplasm)
   Genes: Porphyromonas_gingivalis_A7436__.RAST.CDS.1857 or Porphyromonas_gingivalis_A7436__.RAST.CDS.916

6. Fatty-Acid- Coenzyme A Ligase (Hexadecenoate)
   ATP + Coenzyme A + Hexadecenoate (n-C16:1) <=> AMP + Hexadecenoyl-CoA (n-C16:1CoA) + Diphosphate  (cytoplasm)
   Genes: Porphyromonas_gingivalis_A7436__.RAST.CDS.1857 or Porphyromonas_gingivalis_A7436__.RAST.CDS.916

7. C180 Fatty Acid Activation, EC 6.2.1.3
   ATP + Coenzyme A + octadecanoate (n-C18:0) => AMP + Diphosphate + Stearoyl-CoA (n-C18:0CoA)  (cytoplasm)
   Genes: Porphyromonas_gingivalis_A7436__.RAST.CDS.916 or Porphyromonas_gingivalis_A7436__.RAST.CDS.1857

8. C181 Fatty Acid Activation, EC 6.2.1.3
   ATP + Coenzyme A + octadecenoate (n-C18:1) => AMP + Octadecenoyl-CoA (n-C18:1CoA) + Diphosphate  (cytoplasm)
   Genes: Porphyromonas_gingivalis_A7436__.RAST.CDS.1857 or Porphyromonas_gingivalis_A7436__.RAST.CDS.916

9. fatty-acid--CoA ligase (ANTEISO15), EC 6.2.1.3
   ATP + Coenzyme A + Fatty acid (Anteiso-C15:0) <=> fa4coa,Anteiso-C15:0 CoA Anteisopentadecanoyl-CoA + AMP + Diphosphate  (cytoplasm)
   Genes: Porphyromonas_gingivalis_A7436__.RAST.CDS.1857 or Porphyromonas_gingivalis_A7436__.RAST.CDS.916

10. fatty-acid--CoA ligase (ISO14), EC 6.2.1.3
   ATP + Coenzyme A + Fatty acid (Iso-C14:0) <=> AMP + fa1coa,Iso-C14:0 CoA Isotetradecanoyl-CoA + Diphosphate  (cytoplasm)
   Genes: Porphyromonas_gingivalis_A7436__.RAST.CDS.916 or Porphyromonas_gingivalis_A7436__.RAST.CDS.1857

11. fatty-acid--CoA ligase (ISO15), EC 6.2.1.3
   ATP + Coenzyme A + Fatty acid (Iso-C15:0) <=> AMP + fa3coa,Iso-C15:0 CoA Isopentadecanoyl-CoA + Diphosphate  (cytoplasm)
   Genes: Porphyromonas_gingivalis_A7436__.RAST.CDS.1857 or Porphyromonas_gingivalis_A7436__.RAST.CDS.916

12. fatty-acid--CoA ligase (ISO16), EC 6.2.1.3
   ATP + Coenzyme A + Fatty acid (iso-C16:0) <=> AMP + fa6coa,Iso-C16:0 CoA Isohexadecanoyl-CoA + Diphosphate  (cytoplasm)
   Genes: Porphyromonas_gingivalis_A7436__.RAST.CDS.1857 or Porphyromonas_gingivalis_A7436__.RAST.CDS.916

13. 3-hydroxyacyl-CoA dehydrogenase (acetoacetyl-CoA), EC 1.1.1.35
   Acetoacetyl-CoA + proton + Nicotinamide adenine dinucleotide - reduced <=> (S)-3-hydroxybutanoyl-CoA(4-) + Nicotinamide adenine dinucleotide  (cytoplasm)
   Genes: Porphyromonas_gingivalis_A7436__.RAST.CDS.977 and unknown gene

14. 3-hydroxyacyl-CoA dehydrogenase (3-oxohexanoyl-CoA), EC 1.1.1.35
   3-Oxohexanoyl-CoA + proton + Nicotinamide adenine dinucleotide - reduced <=> (S)-3-Hydroxyhexanoyl-CoA + Nicotinamide adenine dinucleotide  (cytoplasm)
   Genes: Porphyromonas_gingivalis_A7436__.RAST.CDS.977 and unknown gene

15. 3-hydroxyacyl-CoA dehydrogenase (3-oxooctanoyl-CoA), EC 1.1.1.35
   3-Oxooctanoyl-CoA + proton + Nicotinamide adenine dinucleotide - reduced <=> (S)-3-Hydroxyoctanoyl-CoA + Nicotinamide adenine dinucleotide  (cytoplasm)
   Genes: unknown gene and Porphyromonas_gingivalis_A7436__.RAST.CDS.977

16. 3-hydroxyacyl-CoA dehydrogenase (3-oxodecanoyl-CoA), EC 1.1.1.35
   3-Oxodecanoyl-CoA + proton + Nicotinamide adenine dinucleotide - reduced <=> (S)-3-Hydroxydecanoyl-CoA + Nicotinamide adenine dinucleotide  (cytoplasm)
   Genes: unknown gene and Porphyromonas_gingivalis_A7436__.RAST.CDS.977

17. 3-hydroxyacyl-CoA dehydrogenase (3-oxododecanoyl-CoA), EC 1.1.1.35
   3-Oxododecanoyl-CoA + proton + Nicotinamide adenine dinucleotide - reduced <=> (S)-3-Hydroxydodecanoyl-CoA + Nicotinamide adenine dinucleotide  (cytoplasm)
   Genes: unknown gene and Porphyromonas_gingivalis_A7436__.RAST.CDS.977

18. 3-hydroxyacyl-CoA dehydrogenase (3-oxotetradecanoyl-CoA), EC 1.1.1.35
   3-Oxotetradecanoyl-CoA + proton + Nicotinamide adenine dinucleotide - reduced <=> (S)-3-Hydroxytetradecanoyl-CoA + Nicotinamide adenine dinucleotide  (cytoplasm)
   Genes: Porphyromonas_gingivalis_A7436__.RAST.CDS.977 and unknown gene

19. 3-hydroxyacyl-CoA dehydrogenase (3-oxohexadecanoyl-CoA), EC 1.1.1.35
   3-oxopalmitoyl-CoA(4-) + proton + Nicotinamide adenine dinucleotide - reduced <=> (S)-3-Hydroxyhexadecanoyl-CoA + Nicotinamide adenine dinucleotide  (cytoplasm)
   Genes: unknown gene and Porphyromonas_gingivalis_A7436__.RAST.CDS.977

20. 3-hydroxyadipyl-CoA dehydrogenase (NADH), EC 1.1.1.35
   (3S)-3-Hydroxyadipyl-CoA + Nicotinamide adenine dinucleotide => proton + Nicotinamide adenine dinucleotide - reduced + 3-Oxoadipyl-CoA  (cytoplasm)
   Genes: unknown gene and Porphyromonas_gingivalis_A7436__.RAST.CDS.977

21. b-ketoacyl synthetase (Iso-C17:0), EC 2.3.1.41
   17 proton + Isovaleryl-CoA + 6 Malonyl-CoA + 12 Nicotinamide adenine dinucleotide phosphate - reduced => 6 Carbon dioxide + 7 Coenzyme A + Fatty acid (Iso-C17:0) + 5 Water + 12 Nicotinamide adenine dinucleotide phosphate  (cytoplasm)

22. fatty-acid--CoA ligase (ISO17), EC 6.2.1.3
   ATP + Coenzyme A + Fatty acid (Iso-C17:0) <=> AMP + fa11coa, Iso-C17:0 CoA Isoheptadecanoyl-CoA + Diphosphate  (cytoplasm)
   Genes: Porphyromonas_gingivalis_A7436__.RAST.CDS.916 or Porphyromonas_gingivalis_A7436__.RAST.CDS.1857

23. b-ketoacyl synthetase (Anteiso-C17:0), EC 2.3.1.41
   2-methylbutanoyl-CoA(4-) + 17 proton + 6 Malonyl-CoA + 12 Nicotinamide adenine dinucleotide phosphate - reduced => 6 Carbon dioxide + 7 Coenzyme A + Fatty acid (Anteiso-C17:0) + 5 Water + 12 Nicotinamide adenine dinucleotide phosphate  (cytoplasm)

24. fatty-acid--CoA ligase (ANTEISO17), EC 6.2.1.3
   ATP + Coenzyme A + Fatty acid (Anteiso-C17:0) <=> fa12coa,Anteiso-C17:0 CoA Anteisoheptadecanoyl-CoA + AMP + Diphosphate  (cytoplasm)
   Genes: Porphyromonas_gingivalis_A7436__.RAST.CDS.1857 or Porphyromonas_gingivalis_A7436__.RAST.CDS.916

25. 3-hydroxyacyl-[acyl-carrier-protein] dehydratase (n-C10:0), EC 4.2.1.59
   (R)-3-Hydroxydecanoyl-[acyl-carrier protein] => Water + trans-Dec-2-enoyl-[acyl-carrier protein]  (cytoplasm)

26. enoyl-[acyl-carrier-protein] reductase (NADH) (n-C10:0), EC 1.3.1.9
   proton + Nicotinamide adenine dinucleotide - reduced + trans-Dec-2-enoyl-[acyl-carrier protein] => Decanoyl-ACP (n-C10:0ACP) + Nicotinamide adenine dinucleotide  (cytoplasm)

27. 3-oxoacyl-[acyl-carrier-protein] synthase (n-C12:0), EC 2.3.1.41
   Decanoyl-ACP (n-C10:0ACP) + proton + Malonyl-[acyl-carrier protein] => 3-Oxododecanoyl-[acyl-carrier protein] + acyl carrier protein + Carbon dioxide  (cytoplasm)
   Genes: Porphyromonas_gingivalis_A7436__.RAST.CDS.2186 and Porphyromonas_gingivalis_A7436__.RAST.CDS.1793

28. 3-oxoacyl-[acyl-carrier-protein] reductase (n-C12:0), EC 1.1.1.100
   3-Oxododecanoyl-[acyl-carrier protein] + proton + Nicotinamide adenine dinucleotide phosphate - reduced <=> (R)-3-Hydroxydodecanoyl-[acyl-carrier protein] + Nicotinamide adenine dinucleotide phosphate  (cytoplasm)
   Genes: Porphyromonas_gingivalis_A7436__.RAST.CDS.822

29. 3-hydroxyacyl-[acyl-carrier-protein] dehydratase (n-C12:0), EC 4.2.1.59
   (R)-3-Hydroxydodecanoyl-[acyl-carrier protein] => Water + trans-Dodec-2-enoyl-[acyl-carrier protein]  (cytoplasm)

30. enoyl-[acyl-carrier-protein] reductase (NADH) (n-C12:0), EC 1.3.1.9
   proton + Nicotinamide adenine dinucleotide - reduced + trans-Dodec-2-enoyl-[acyl-carrier protein] => Dodecanoyl-ACP (n-C12:0ACP) + Nicotinamide adenine dinucleotide  (cytoplasm)

31. 3-oxoacyl-[acyl-carrier-protein] synthase (n-C14:0), EC 2.3.1.41
   Dodecanoyl-ACP (n-C12:0ACP) + proton + Malonyl-[acyl-carrier protein] => 3-Oxotetradecanoyl-[acyl-carrier protein] + acyl carrier protein + Carbon dioxide  (cytoplasm)
   Genes: Porphyromonas_gingivalis_A7436__.RAST.CDS.2186 and Porphyromonas_gingivalis_A7436__.RAST.CDS.1793

32. 3-oxoacyl-[acyl-carrier-protein] reductase (n-C14:0), EC 1.1.1.100
   3-Oxotetradecanoyl-[acyl-carrier protein] + proton + Nicotinamide adenine dinucleotide phosphate - reduced <=> (R)-3-Hydroxytetradecanoyl-[acyl-carrier protein] + Nicotinamide adenine dinucleotide phosphate  (cytoplasm)
   Genes: Porphyromonas_gingivalis_A7436__.RAST.CDS.822

33. 3-hydroxyacyl-[acyl-carrier-protein] dehydratase (n-C14:0), EC 4.2.1.59
   (R)-3-Hydroxytetradecanoyl-[acyl-carrier protein] => Water + trans-Tetradec-2-enoyl-[acyl-carrier protein]  (cytoplasm)

34. enoyl-[acyl-carrier-protein] reductase (NADH) (n-C14:0), EC 1.3.1.9
   proton + Nicotinamide adenine dinucleotide - reduced + trans-Tetradec-2-enoyl-[acyl-carrier protein] => Myristoyl-ACP (n-C14:0ACP) + Nicotinamide adenine dinucleotide  (cytoplasm)

35. 3-oxoacyl-[acyl-carrier-protein] synthase (n-C16:0), EC 2.3.1.41
   proton + Malonyl-[acyl-carrier protein] + Myristoyl-ACP (n-C14:0ACP) => 3-Oxohexadecanoyl-[acyl-carrier protein] + acyl carrier protein + Carbon dioxide  (cytoplasm)
   Genes: Porphyromonas_gingivalis_A7436__.RAST.CDS.2186 and Porphyromonas_gingivalis_A7436__.RAST.CDS.1793

36. 3-oxoacyl-[acyl-carrier-protein] reductase (n-C16:0), EC 1.1.1.100
   3-Oxohexadecanoyl-[acyl-carrier protein] + proton + Nicotinamide adenine dinucleotide phosphate - reduced <=> R-3-hydroxypalmitoyl-[acyl-carrier protein] + Nicotinamide adenine dinucleotide phosphate  (cytoplasm)
   Genes: Porphyromonas_gingivalis_A7436__.RAST.CDS.822

37. 3-hydroxyacyl-[acyl-carrier-protein] dehydratase (n-C16:0), EC 4.2.1.59
   R-3-hydroxypalmitoyl-[acyl-carrier protein] => Water + trans-Hexadec-2-enoyl-[acyl-carrier protein]  (cytoplasm)

38. enoyl-[acyl-carrier-protein] reductase (NADH) (n-C16:0), EC 1.3.1.9
   proton + Nicotinamide adenine dinucleotide - reduced + trans-Hexadec-2-enoyl-[acyl-carrier protein] => Nicotinamide adenine dinucleotide + Palmitoyl-ACP (n-C16:0ACP)  (cytoplasm)

39. 3-oxoacyl-[acyl-carrier-protein] synthase (n-C18:0), EC 2.3.1.41
   proton + Malonyl-[acyl-carrier protein] + Palmitoyl-ACP (n-C16:0ACP) => 3-Oxooctadecanoyl-[acyl-carrier protein] + acyl carrier protein + Carbon dioxide  (cytoplasm)
   Genes: Porphyromonas_gingivalis_A7436__.RAST.CDS.1793 and Porphyromonas_gingivalis_A7436__.RAST.CDS.2186

40. 3-oxoacyl-[acyl-carrier-protein] reductase (n-C18:0), EC 1.1.1.100
   3-Oxooctadecanoyl-[acyl-carrier protein] + proton + Nicotinamide adenine dinucleotide phosphate - reduced <=> (R)-3-Hydroxyoctadecanoyl-[acyl-carrier protein] + Nicotinamide adenine dinucleotide phosphate  (cytoplasm)
   Genes: Porphyromonas_gingivalis_A7436__.RAST.CDS.822

41. 3-hydroxyacyl-[acyl-carrier-protein] dehydratase (n-C18:0), EC 4.2.1.59
   (R)-3-Hydroxyoctadecanoyl-[acyl-carrier protein] => Water + trans-octadec-2-enoyl-[acyl-carrier protein]  (cytoplasm)

42. enoyl-[acyl-carrier-protein] reductase (NADH) (n-C18:0), EC 1.3.1.9
   proton + Nicotinamide adenine dinucleotide - reduced + trans-octadec-2-enoyl-[acyl-carrier protein] => Nicotinamide adenine dinucleotide + Octadecanoyl-ACP (n-C18:0ACP)  (cytoplasm)

43. Fatty-acyl-ACP synthase (n-C14:0ACP), reversed
   acyl carrier protein + Carbon dioxide + Water + Myristoyl-ACP (n-C14:0ACP) + 2 Nicotinamide adenine dinucleotide phosphate => Dodecanoyl-ACP (n-C12:0ACP) + 3 proton + Malonyl-[acyl-carrier protein] + 2 Nicotinamide adenine dinucleotide phosphate - reduced  (cytoplasm)

44. 3-oxoacyl-[acyl-carrier-protein] synthase (n-C10:0), EC 2.3.1.41
   proton + Malonyl-[acyl-carrier protein] + Octanoyl-ACP (n-C8:0ACP) => 3-Oxodecanoyl-[acyl-carrier protein] + acyl carrier protein + Carbon dioxide  (cytoplasm)
   Genes: Porphyromonas_gingivalis_A7436__.RAST.CDS.2186 and Porphyromonas_gingivalis_A7436__.RAST.CDS.1793

45. 3-oxoacyl-[acyl-carrier-protein] reductase (n-C10:0), EC 1.1.1.100
   3-Oxodecanoyl-[acyl-carrier protein] + proton + Nicotinamide adenine dinucleotide phosphate - reduced <=> (R)-3-Hydroxydecanoyl-[acyl-carrier protein] + Nicotinamide adenine dinucleotide phosphate  (cytoplasm)
   Genes: Porphyromonas_gingivalis_A7436__.RAST.CDS.822

46. 10-methyl-undecanoyl-ACPmalonyl-[acyl-carrier-protein] C-acyltransferase (decarboxylating), EC 2.3.1.41
   10-methyl-undecanoyl-ACP + proton + Malonyl-[acyl-carrier protein] => 12-methyl-3-oxo-tridecanoyl-ACP + acyl carrier protein + Carbon dioxide  (cytoplasm)
   Genes: Porphyromonas_gingivalis_A7436__.RAST.CDS.1793 and Porphyromonas_gingivalis_A7436__.RAST.CDS.2186

47. 12-methyl-3-oxo-tridecanoyl-ACPNADP+ oxidoreductase, EC 1.1.1.100
   12-methyl-3-oxo-tridecanoyl-ACP + proton + Nicotinamide adenine dinucleotide phosphate - reduced <=> 12-methyl-3-hydroxy-tridecanoyl-ACP + Nicotinamide adenine dinucleotide phosphate  (cytoplasm)
   Genes: Porphyromonas_gingivalis_A7436__.RAST.CDS.822

48. 10-methyl-dodecanoyl-ACPmalonyl-[acyl-carrier-protein] C-acyltransferase (decarboxylating), EC 2.3.1.41
   10-methyl-dodecanoyl-ACP + proton + Malonyl-[acyl-carrier protein] => 12-methyl-3-oxo-tetra-decanoyl-ACP + acyl carrier protein + Carbon dioxide  (cytoplasm)
   Genes: Porphyromonas_gingivalis_A7436__.RAST.CDS.1793 and Porphyromonas_gingivalis_A7436__.RAST.CDS.2186

49. 12-methyl-3-oxo-tetra-decanoyl-ACPNADP+ oxidoreductase, EC 1.1.1.100
   12-methyl-3-oxo-tetra-decanoyl-ACP + proton + Nicotinamide adenine dinucleotide phosphate - reduced <=> 12-methyl-3-hydroxy-tetra-decanoyl-ACP + Nicotinamide adenine dinucleotide phosphate  (cytoplasm)
   Genes: Porphyromonas_gingivalis_A7436__.RAST.CDS.822

50. 11-methyl-dodecanoyl-ACPmalonyl-[acyl-carrier-protein] C-acyltransferase (decarboxylating), EC 2.3.1.41
   11-methyl-dodecanoyl-ACP + proton + Malonyl-[acyl-carrier protein] => 13-methyl-3-oxo-tetra-decanoyl-ACP + acyl carrier protein + Carbon dioxide  (cytoplasm)
   Genes: Porphyromonas_gingivalis_A7436__.RAST.CDS.2186 and Porphyromonas_gingivalis_A7436__.RAST.CDS.1793

51. 13-methyl-3-oxo-tetra-decanoyl-ACPNADP+ oxidoreductase, EC 1.1.1.100
   13-methyl-3-oxo-tetra-decanoyl-ACP + proton + Nicotinamide adenine dinucleotide phosphate - reduced <=> 13-methyl-3-hydroxy-tetra-decanoyl-ACP + Nicotinamide adenine dinucleotide phosphate  (cytoplasm)
   Genes: Porphyromonas_gingivalis_A7436__.RAST.CDS.822

52. 12-methyl-tridecanoyl-ACPmalonyl-[acyl-carrier-protein] C-acyltransferase (decarboxylating), EC 2.3.1.41
   12-methyl-tridecanoyl-ACP + proton + Malonyl-[acyl-carrier protein] => 14-methyl-3-oxo-pentadecanoyl-ACP + acyl carrier protein + Carbon dioxide  (cytoplasm)
   Genes: Porphyromonas_gingivalis_A7436__.RAST.CDS.2186 and Porphyromonas_gingivalis_A7436__.RAST.CDS.1793

53. 14-methyl-3-oxo-pentadecanoyl-ACPNADP+ oxidoreductase, EC 1.1.1.100
   14-methyl-3-oxo-pentadecanoyl-ACP + proton + Nicotinamide adenine dinucleotide phosphate - reduced <=> 14-methyl-3-hydroxy-pentadecanoyl-ACP + Nicotinamide adenine dinucleotide phosphate  (cytoplasm)
   Genes: Porphyromonas_gingivalis_A7436__.RAST.CDS.822

54. 12-methyl-tetra-decanoyl-ACPmalonyl-[acyl-carrier-protein] C-acyltransferase (decarboxylating), EC 2.3.1.41
   12-methyl-tetra-decanoyl-ACP + proton + Malonyl-[acyl-carrier protein] => 14-methyl-3-oxo-hexa-decanoyl-ACP + acyl carrier protein + Carbon dioxide  (cytoplasm)
   Genes: Porphyromonas_gingivalis_A7436__.RAST.CDS.2186 and Porphyromonas_gingivalis_A7436__.RAST.CDS.1793

55. 14-methyl-3-oxo-hexa-decanoyl-ACPNADP+ oxidoreductase, EC 1.1.1.100
   14-methyl-3-oxo-hexa-decanoyl-ACP + proton + Nicotinamide adenine dinucleotide phosphate - reduced <=> 14-methyl-3-hydroxy-hexa-decanoyl-ACP + Nicotinamide adenine dinucleotide phosphate  (cytoplasm)
   Genes: Porphyromonas_gingivalis_A7436__.RAST.CDS.822

56. 13-methyl-tetra-decanoyl-ACPmalonyl-[acyl-carrier-protein] C-acyltransferase (decarboxylating), EC 2.3.1.41
   13-methyl-tetra-decanoyl-ACP + proton + Malonyl-[acyl-carrier protein] => 15-methyl-3-oxo-hexa-decanoyl-ACP + acyl carrier protein + Carbon dioxide  (cytoplasm)
   Genes: Porphyromonas_gingivalis_A7436__.RAST.CDS.2186 and Porphyromonas_gingivalis_A7436__.RAST.CDS.1793

57. 15-methyl-3-oxo-hexa-decanoyl-ACPNADP+ oxidoreductase, EC 1.1.1.100
   15-methyl-3-oxo-hexa-decanoyl-ACP + proton + Nicotinamide adenine dinucleotide phosphate - reduced <=> 15-methyl-3-hydroxy-hexa-decanoyl-ACP + Nicotinamide adenine dinucleotide phosphate  (cytoplasm)
   Genes: Porphyromonas_gingivalis_A7436__.RAST.CDS.822

58. 2-methylpropionyl-ACPmalonyl-[acyl-carrier-protein] C-acyltransferase (decarboxylating), EC 2.3.1.41
   2-methylpropionyl-ACP,isobutyryl-ACP + proton + Malonyl-[acyl-carrier protein] => 4-methyl-3-oxo-pentanoyl-ACP + acyl carrier protein + Carbon dioxide  (cytoplasm)
   Genes: Porphyromonas_gingivalis_A7436__.RAST.CDS.2186 and Porphyromonas_gingivalis_A7436__.RAST.CDS.1793

59. 4-methyl-3-oxo-pentanoyl-ACPNADP+ oxidoreductase, EC 1.1.1.100
   4-methyl-3-oxo-pentanoyl-ACP + proton + Nicotinamide adenine dinucleotide phosphate - reduced <=> 4-methyl-3-hydroxy-pentanoyl-ACP + Nicotinamide adenine dinucleotide phosphate  (cytoplasm)
   Genes: Porphyromonas_gingivalis_A7436__.RAST.CDS.822

60. 3-methylbutanoyl-ACPmalonyl-[acyl-carrier-protein] C-acyltransferase (decarboxylating), EC 2.3.1.41
   3-methylbutanoyl-ACP,isovaleryl-ACP + proton + Malonyl-[acyl-carrier protein] => 5-methyl-3-oxo-hexanoyl-ACP + acyl carrier protein + Carbon dioxide  (cytoplasm)
   Genes: Porphyromonas_gingivalis_A7436__.RAST.CDS.1793 and Porphyromonas_gingivalis_A7436__.RAST.CDS.2186

61. 5-methyl-3-oxo-hexanoyl-ACPNADP+ oxidoreductase, EC 1.1.1.100
   5-methyl-3-oxo-hexanoyl-ACP + proton + Nicotinamide adenine dinucleotide phosphate - reduced <=> 5-methyl-3-hydroxy-hexanoyl-ACP + Nicotinamide adenine dinucleotide phosphate  (cytoplasm)
   Genes: Porphyromonas_gingivalis_A7436__.RAST.CDS.822

62. 4-methyl-3-oxo-hexanoyl-ACPmalonyl-[acyl-carrier-protein] C-acyltransferase (decarboxylating), EC 2.3.1.41
   2-methylbutanoyl-ACP,2-methylbutyryl-ACP + proton + Malonyl-[acyl-carrier protein] => 4-methyl-3-oxo-hexanoyl-ACP + acyl carrier protein + Carbon dioxide  (cytoplasm)
   Genes: Porphyromonas_gingivalis_A7436__.RAST.CDS.1793 and Porphyromonas_gingivalis_A7436__.RAST.CDS.2186

63. 4-methyl-3-oxo-hexanoyl-ACPNADP+ oxidoreductase, EC 1.1.1.100
   4-methyl-3-oxo-hexanoyl-ACP + proton + Nicotinamide adenine dinucleotide phosphate - reduced <=> 4-methyl-3-hydroxy-hexanoyl-ACP + Nicotinamide adenine dinucleotide phosphate  (cytoplasm)
   Genes: Porphyromonas_gingivalis_A7436__.RAST.CDS.822

64. 4-methyl-pentanoyl-ACPmalonyl-[acyl-carrier-protein] C-acyltransferase (decarboxylating), EC 2.3.1.41
   4-methyl-pentanoyl-ACP + proton + Malonyl-[acyl-carrier protein] => 6-methyl-3-oxo-heptanoyl-ACP + acyl carrier protein + Carbon dioxide  (cytoplasm)
   Genes: Porphyromonas_gingivalis_A7436__.RAST.CDS.1793 and Porphyromonas_gingivalis_A7436__.RAST.CDS.2186

65. 6-methyl-3-oxo-heptanoyl-ACPNADP+ oxidoreductase, EC 1.1.1.100
   6-methyl-3-oxo-heptanoyl-ACP + proton + Nicotinamide adenine dinucleotide phosphate - reduced <=> 6-methyl-3-hydroxy-heptanoyl-ACP + Nicotinamide adenine dinucleotide phosphate  (cytoplasm)
   Genes: Porphyromonas_gingivalis_A7436__.RAST.CDS.822

66. 4-methyl-hexanoyl-ACPmalonyl-[acyl-carrier-protein] C-acyltransferase (decarboxylating), EC 2.3.1.41
   4-methyl-hexanoyl-ACP + proton + Malonyl-[acyl-carrier protein] => 6-methyl-3-oxo-octanoyl-ACP + acyl carrier protein + Carbon dioxide  (cytoplasm)
   Genes: Porphyromonas_gingivalis_A7436__.RAST.CDS.2186 and Porphyromonas_gingivalis_A7436__.RAST.CDS.1793

67. 6-methyl-3-oxo-octanoyl-ACPNADP+ oxidoreductase, EC 1.1.1.100
   6-methyl-3-oxo-octanoyl-ACP + proton + Nicotinamide adenine dinucleotide phosphate - reduced <=> 6-methyl-3-hydroxy-octanoyl-ACP + Nicotinamide adenine dinucleotide phosphate  (cytoplasm)
   Genes: Porphyromonas_gingivalis_A7436__.RAST.CDS.822

68. 5-methyl-hexanoyl-ACPmalonyl-[acyl-carrier-protein] C-acyltransferase (decarboxylating), EC 2.3.1.41
   5-methyl-hexanoyl-ACP + proton + Malonyl-[acyl-carrier protein] => 7-methyl-3-oxo-octanoyl-ACP + acyl carrier protein + Carbon dioxide  (cytoplasm)
   Genes: Porphyromonas_gingivalis_A7436__.RAST.CDS.2186 and Porphyromonas_gingivalis_A7436__.RAST.CDS.1793

69. 7-methyl-3-oxo-octanoyl-ACPNADP+ oxidoreductase, EC 1.1.1.100
   7-methyl-3-oxo-octanoyl-ACP + proton + Nicotinamide adenine dinucleotide phosphate - reduced <=> 7-methyl-3-hydroxy-octanoyl-ACP + Nicotinamide adenine dinucleotide phosphate  (cytoplasm)
   Genes: Porphyromonas_gingivalis_A7436__.RAST.CDS.822

70. 3-oxoacyl-[acyl-carrier-protein] synthase (n-C6:0), EC 2.3.1.41
   Butyryl-ACP (n-C4:0ACP) + proton + Malonyl-[acyl-carrier protein] => 3-Oxohexanoyl-[acyl-carrier protein] + acyl carrier protein + Carbon dioxide  (cytoplasm)
   Genes: Porphyromonas_gingivalis_A7436__.RAST.CDS.2186 and Porphyromonas_gingivalis_A7436__.RAST.CDS.1793

71. 3-oxoacyl-[acyl-carrier-protein] reductase (n-C6:0), EC 1.1.1.100
   3-Oxohexanoyl-[acyl-carrier protein] + proton + Nicotinamide adenine dinucleotide phosphate - reduced <=> (R)-3-Hydroxyhexanoyl-[acyl-carrier protein] + Nicotinamide adenine dinucleotide phosphate  (cytoplasm)
   Genes: Porphyromonas_gingivalis_A7436__.RAST.CDS.822

72. 3-hydroxyacyl-[acyl-carrier-protein] dehydratase (n-C6:0), EC 4.2.1.59
   (R)-3-Hydroxyhexanoyl-[acyl-carrier protein] => Water + trans-Hex-2-enoyl-[acyl-carrier protein]  (cytoplasm)

73. enoyl-[acyl-carrier-protein] reductase (NADH) (n-C6:0), EC 1.3.1.9
   proton + Nicotinamide adenine dinucleotide - reduced + trans-Hex-2-enoyl-[acyl-carrier protein] => Hexanoyl-ACP (n-C6:0ACP) + Nicotinamide adenine dinucleotide  (cytoplasm)

74. 3-oxoacyl-[acyl-carrier-protein] synthase (n-C8:0), EC 2.3.1.41
   proton + Hexanoyl-ACP (n-C6:0ACP) + Malonyl-[acyl-carrier protein] => 3-Oxooctanoyl-[acyl-carrier protein] + acyl carrier protein + Carbon dioxide  (cytoplasm)
   Genes: Porphyromonas_gingivalis_A7436__.RAST.CDS.2186 and Porphyromonas_gingivalis_A7436__.RAST.CDS.1793

75. 3-oxoacyl-[acyl-carrier-protein] reductase (n-C8:0), EC 1.1.1.100
   3-Oxooctanoyl-[acyl-carrier protein] + proton + Nicotinamide adenine dinucleotide phosphate - reduced <=> (R)-3-Hydroxyoctanoyl-[acyl-carrier protein] + Nicotinamide adenine dinucleotide phosphate  (cytoplasm)
   Genes: Porphyromonas_gingivalis_A7436__.RAST.CDS.822

76. 3-hydroxyacyl-[acyl-carrier-protein] dehydratase (n-C8:0), EC 4.2.1.59
   (R)-3-Hydroxyoctanoyl-[acyl-carrier protein] => Water + trans-Oct-2-enoyl-[acyl-carrier protein]  (cytoplasm)

77. enoyl-[acyl-carrier-protein] reductase (NADH) (n-C8:0), EC 1.3.1.9
   proton + Nicotinamide adenine dinucleotide - reduced + trans-Oct-2-enoyl-[acyl-carrier protein] => Nicotinamide adenine dinucleotide + Octanoyl-ACP (n-C8:0ACP)  (cytoplasm)

78. 6-methyl-heptanoyl-ACPmalonyl-[acyl-carrier-protein] C-acyltransferase (decarboxylating), EC 2.3.1.41
   6-methyl-heptanoyl-ACP + proton + Malonyl-[acyl-carrier protein] => 8-methyl-3-oxo-nonanoyl-ACP + acyl carrier protein + Carbon dioxide  (cytoplasm)
   Genes: Porphyromonas_gingivalis_A7436__.RAST.CDS.2186 and Porphyromonas_gingivalis_A7436__.RAST.CDS.1793

79. 8-methyl-3-oxo-nonanoyl-ACPNADP+ oxidoreductase, EC 1.1.1.100
   8-methyl-3-oxo-nonanoyl-ACP + proton + Nicotinamide adenine dinucleotide phosphate - reduced <=> 8-methyl-3-hydroxy-nonanoyl-ACP + Nicotinamide adenine dinucleotide phosphate  (cytoplasm)
   Genes: Porphyromonas_gingivalis_A7436__.RAST.CDS.822

80. 6-methyl-octanoyl-ACPmalonyl-[acyl-carrier-protein] C-acyltransferase (decarboxylating), EC 2.3.1.41
   6-methyl-octanoyl-ACP + proton + Malonyl-[acyl-carrier protein] => 8-methyl-3-oxo-decanoyl-ACP + acyl carrier protein + Carbon dioxide  (cytoplasm)
   Genes: Porphyromonas_gingivalis_A7436__.RAST.CDS.2186 and Porphyromonas_gingivalis_A7436__.RAST.CDS.1793

81. 8-methyl-3-oxo-decanoyl-ACPNADP+ oxidoreductase, EC 1.1.1.100
   8-methyl-3-oxo-decanoyl-ACP + proton + Nicotinamide adenine dinucleotide phosphate - reduced <=> 8-methyl-3-hydroxy-decanoyl-ACP + Nicotinamide adenine dinucleotide phosphate  (cytoplasm)
   Genes: Porphyromonas_gingivalis_A7436__.RAST.CDS.822

82. 7-methyl-octanoyl-ACPmalonyl-[acyl-carrier-protein] C-acyltransferase (decarboxylating), EC 2.3.1.41
   7-methyl-octanoyl-ACP + proton + Malonyl-[acyl-carrier protein] => 9-methyl-3-oxo-decanoyl-ACP + acyl carrier protein + Carbon dioxide  (cytoplasm)
   Genes: Porphyromonas_gingivalis_A7436__.RAST.CDS.1793 and Porphyromonas_gingivalis_A7436__.RAST.CDS.2186

83. 9-methyl-3-oxo-decanoyl-ACPNADP+ oxidoreductase, EC 1.1.1.100
   9-methyl-3-oxo-decanoyl-ACP + proton + Nicotinamide adenine dinucleotide phosphate - reduced <=> 9-methyl-3-hydroxy-decanoyl-ACP + Nicotinamide adenine dinucleotide phosphate  (cytoplasm)
   Genes: Porphyromonas_gingivalis_A7436__.RAST.CDS.822

84. 8-methyl-decanoyl-ACPmalonyl-[acyl-carrier-protein] C-acyltransferase (decarboxylating), EC 2.3.1.41
   8-methyl-decanoyl-ACP + proton + Malonyl-[acyl-carrier protein] => 10-methyl-3-oxo-dodecanoyl-ACP + acyl carrier protein + Carbon dioxide  (cytoplasm)
   Genes: Porphyromonas_gingivalis_A7436__.RAST.CDS.1793 and Porphyromonas_gingivalis_A7436__.RAST.CDS.2186

85. 10-methyl-3-oxo-dodecanoyl-ACPNADP+ oxidoreductase, EC 1.1.1.100
   10-methyl-3-oxo-dodecanoyl-ACP + proton + Nicotinamide adenine dinucleotide phosphate - reduced <=> 10-methyl-3-hydroxy-dodecanoyl-ACP + Nicotinamide adenine dinucleotide phosphate  (cytoplasm)
   Genes: Porphyromonas_gingivalis_A7436__.RAST.CDS.822

86. 8-methyl-nonanoyl-ACPmalonyl-[acyl-carrier-protein] C-acyltransferase (decarboxylating), EC 2.3.1.41
   8-methyl-nonanoyl-ACP + proton + Malonyl-[acyl-carrier protein] => 10-methyl-3-oxo-undecanoyl-ACP + acyl carrier protein + Carbon dioxide  (cytoplasm)
   Genes: Porphyromonas_gingivalis_A7436__.RAST.CDS.1793 and Porphyromonas_gingivalis_A7436__.RAST.CDS.2186

87. 10-methyl-3-oxo-undecanoyl-ACPNADP+ oxidoreductase, EC 1.1.1.100
   10-methyl-3-oxo-undecanoyl-ACP + proton + Nicotinamide adenine dinucleotide phosphate - reduced <=> 10-methyl-3-hydroxy-undecanoyl-ACP + Nicotinamide adenine dinucleotide phosphate  (cytoplasm)
   Genes: Porphyromonas_gingivalis_A7436__.RAST.CDS.822

88. 9-methyl-decanoyl-ACPmalonyl-[acyl-carrier-protein] C-acyltransferase (decarboxylating), EC 2.3.1.41
   9-methyl-decanoyl-ACP + proton + Malonyl-[acyl-carrier protein] => 11-methyl-3-oxo-dodecanoyl-ACP + acyl carrier protein + Carbon dioxide  (cytoplasm)
   Genes: Porphyromonas_gingivalis_A7436__.RAST.CDS.2186 and Porphyromonas_gingivalis_A7436__.RAST.CDS.1793

89. 11-methyl-3-oxo-dodecanoyl-ACPNADP+ oxidoreductase, EC 1.1.1.100
   11-methyl-3-oxo-dodecanoyl-ACP + proton + Nicotinamide adenine dinucleotide phosphate - reduced <=> 11-methyl-3-hydroxy-dodecanoyl-ACP + Nicotinamide adenine dinucleotide phosphate  (cytoplasm)
   Genes: Porphyromonas_gingivalis_A7436__.RAST.CDS.822

90. beta-ketoacyl-ACP synthase, EC 2.3.1.41
   Acetyl-ACP + proton + Malonyl-[acyl-carrier protein] => acyl carrier protein + Acetoacetyl-ACP + Carbon dioxide  (cytoplasm)
   Genes: Porphyromonas_gingivalis_A7436__.RAST.CDS.2186 and Porphyromonas_gingivalis_A7436__.RAST.CDS.1793

91. 3-oxoacyl-[acyl-carrier-protein] reductase (n-C4:0), EC 1.1.1.100
   Acetoacetyl-ACP + proton + Nicotinamide adenine dinucleotide phosphate - reduced <=> (3R)-3-Hydroxyacyl-[acyl-carrier protein] + Nicotinamide adenine dinucleotide phosphate  (cytoplasm)
   Genes: Porphyromonas_gingivalis_A7436__.RAST.CDS.822

92. 3-hydroxyacyl-[acyl-carrier-protein] dehydratase (n-C4:0), EC 4.2.1.59
   (3R)-3-Hydroxyacyl-[acyl-carrier protein] => But-2-enoyl-[acyl-carrier protein] + Water  (cytoplasm)

93. enoyl-[acyl-carrier-protein] reductase (NADH) (n-C4:0), EC 1.3.1.9
   But-2-enoyl-[acyl-carrier protein] + proton + Nicotinamide adenine dinucleotide - reduced => Butyryl-ACP (n-C4:0ACP) + Nicotinamide adenine dinucleotide  (cytoplasm)

Subsystem: Fatty acid synthesis